L-serine biosynthesis I in an organism or community that the file does not name
Subsystem of output_orthofinder_from_ec042 (PaulineGHG/aucomana), a genome-scale metabolic model of an organism or community that the file does not name. It holds 3 reactions and 3 genes.

- 3-phospho-D-glycerate + NAD+ ⇌ H+ + 3-phosphooxypyruvate + NADH in the cytosol. D-3-phosphoglycerate dehydrogenase, encoded by ECIAI1_3032.
- O-phospho-L-serine + 2-oxoglutarate ⇌ L-glutamate + 3-phosphooxypyruvate in the cytosol. phosphoserine aminotransferase, encoded by ECIAI1_0947.
- O-phospho-L-serine + H2O → L-serine + phosphate in the cytosol. phosphoserine phosphatase, encoded by ECIAI1_4611.

Genes: ECIAI1_3032, ECIAI1_0947, ECIAI1_4611